Glycine, serine, alanine, and threonine metabolism in Enterococcus faecalis 1448E03
Subsystem of AGORA2 Enterococcus faecalis 1448E03, a genome-scale metabolic model of Enterococcus faecalis 1448E03, version 2.01. It holds 11 reactions and 9 genes.

reaction | equation | compartment | EC | gene rule | PMID
aspartate kinase, irreversible | L-aspartate + ATP => 4-Phospho-L-aspartate + ADP | cytosol | - | 1151193.3.331.peg | -
aspartate-semialdehyde dehydrogenase | L-Aspartate 4-semialdehyde + NADP+ + phosphate <=> 4-Phospho-L-aspartate + H+ + NADPH | cytosol | 1.2.1.11 | 1151193.3.1133_2.peg | -
glycine cleavage complex | S-Aminomethyldihydrolipoylprotein + 5,6,7,8-Tetrahydrofolate => Dihydrolipolprotein + 5,10-Methylenetetrahydrofolate + Ammonium | cytosol | 2.1.2.10 | unknown gene and Q9G_RS14230 | -
glycine-cleavage complex | Dihydrolipolprotein + NAD+ => H+ + Lipoylprotein + NADH | cytosol | 1.8.1.4 | (Q9G_RS14230 and unknown genes and Q9G_RS14230) | -
Glycine Hydroxymethyltransferase, Reversible | L-serine + 5,6,7,8-Tetrahydrofolate <=> Glycine + H2O + 5,10-Methylenetetrahydrofolate | cytosol | 2.1.2.1 | 1151193.3.2124.peg | -
homoserine dehydrogenase (NADH) | L-homoserine + NAD+ <=> L-Aspartate 4-semialdehyde + H+ + NADH | cytosol | 1.1.1.3 | 1151193.3.2038.peg | -
homoserine dehydrogenase (NADPH) | L-homoserine + NADP+ <=> L-Aspartate 4-semialdehyde + H+ + NADPH | cytosol | 1.1.1.3 | 1151193.3.2038.peg | -
homoserine kinase | ATP + L-homoserine => ADP + H+ + O-phosphonato-L-homoserine(2-) | cytosol | 2.7.1.39 | 1151193.3.2036_6.peg | -
Threonine Synthase | H2O + O-phosphonato-L-homoserine(2-) => phosphate + L-threonine | cytosol | 4.2.3.1 | 1151193.3.2037.peg | -
3-Phospho-D-glycerateNAD+ 2-oxidoreductase | 3-Phospho-D-glycerate + NAD+ <=> 3-phosphonatooxypyruvate(3-) + H+ + NADH | cytosol | 1.1.1.95 | 1151193.3.2598.peg | -
serine-pyruvate aminotransferase | Pyruvate + L-serine <=> L-alanine + 3-hydroxypyruvate | cytosol | 2.6.1.51 | Q9G_RS16040 and Q9G_RS16040 | -